EMBL GEMs Holdemania massiliensis AP2: Amino acids and related molecules
Organism: Holdemania massiliensis AP2
4 reactions and 3 genes.
The model file names no subsystems; reactions are grouped by the subsystem or pathway that their identifiers have in BiGG, VMH, KEGG or MetaCyc, so a group may be only a fragment of its pathway.

- Acetyl-CoA + H2O + 2,3,4,5-Tetrahydrodipicolinate → CoA + N Acetyl L 2 amino 6 oxopimelate in the cytosol. Tetrahydrodipicolinate acetyltransferase (EC 2.3.1.-, 2.3.1.89), encoded by WP_020225594.1.
- L-Glutamate + N Acetyl L 2 amino 6 oxopimelate → 2-Oxoglutarate + N6 Acetyl LL 2 6 diaminopimelate in the cytosol. Acetyl L L diaminopimelate aminotransferase, encoded by WP_081587862.1.
- H2O + N6 Acetyl LL 2 6 diaminopimelate ⇌ LL-2,6-Diaminoheptanedioate + Acetate in the cytosol. N6 acetyl LL 2 6 diaminoheptanedioate amidohydrolase, encoded by WP_020223915.1.
- H2O + S-Ribosyl-L-homocysteine → L-Homocysteine + D-Ribose in the cytosol. 5 deoxyribos 5 ylhomocysteinase (EC 4.4.1.21), no gene assigned.

Genes: WP_020223915.1, WP_020225594.1, WP_081587862.1